Pathway: Sulfur cycle - Staphylococcus aureus subsp. aureus M013 (CA-MRSA)
KEGG pathway suu01320
Organism: Staphylococcus aureus subsp. aureus M013 (CA-MRSA) (Prokaryotes > Bacteria > Bacilli > Staphylococcus)
Genes are placed on KEGG's reference pathway by orthology. The organism may not use every step.
Only part of this genome's gene assignments is listed here.
Class: Pathway map

Reactions
  Hydrogen sulfide => L-Cysteine. O-Acetyl-L-serine + Hydrogen sulfide <=> L-Cysteine + Acetate (R00897, EC 2.5.1.47). Catalysed by cysteine synthase: cysK (M013TW_0485).

Modules complete in this genome
  Cysteine biosynthesis, serine => cysteine (M00021)
